outputC (diCenzo-GC/Tn-Core): Ubiquinone and other terpenoid-quinone biosynthesis
Organism: an organism or community that the file does not name
9 reactions and 6 genes.
The model file names no subsystems; reactions are grouped by the subsystem or pathway that their identifiers have in BiGG, VMH, KEGG or MetaCyc, so a group may be only a fragment of its pathway.

reaction | equation | compartment | EC | gene rule | PMID
rxn00527_c0: L-Tyrosine:2-oxoglutarate aminotransferase | 2-Oxoglutarate + L-Tyrosine ⇌ L-Glutamate + p-hydroxyphenylpyruvate | cytosol | 2.6.1.1, 2.6.1.5, 2.6.1.57 | smc00385 | -
rxn03397_c0 | S-Adenosyl-L-methionine + 2-Octaprenyl-6-methoxy-1,4-benzoquinone → H+ + S-Adenosyl-homocysteine + 2-Octaprenyl-3-methyl-6-methoxy-1,4-benzoquinone | cytosol | 2.1.1.201 | smc01155 | -
rxn04139_c0: 2-Octaprenyl-3-methyl-6-methoxy-1,4-benzoquinone ,NADPH2:oxygen | NADPH + O2 + 2-Octaprenyl-3-methyl-6-methoxy-1,4-benzoquinone → H2O + NADP + 2-Octaprenyl-3-methyl-5-hydroxy-6-methoxy-1,4-benzoquinone | cytosol | 1.14.13.- | unknown gene | -
rxn11946_c0: 3-demethylubiquinone-9 3-o-methyltransferase | S-Adenosyl-L-methionine + 2-Octaprenyl-3-methyl-5-hydroxy-6-methoxy-1,4-benzoquinone → Ubiquinone-8 + S-Adenosyl-homocysteine | cytosol | 2.1.1.64 | smc02440 | -
rxn00966_c0: chorismate pyruvate-lyase (4-hydroxybenzoate-forming) | Chorismate → Pyruvate + 4-Hydroxybenzoate | cytosol | 4.1.3.40 | unknown gene | -
rxn03893_c0: Hydroxybenzoate octaprenyltransferase | 4-Hydroxybenzoate + Farnesylfarnesylgeraniol → PPi + 3-Octaprenyl-4-hydroxybenzoate | cytosol | 2.5.1.-, 2.5.1.39 | smc00988 | -
rxn03393_c0: Octaprenyl-hydroxybenzoate decarboxylase | H+ + 3-Octaprenyl-4-hydroxybenzoate → CO2 + 2-Octaprenylphenol | cytosol | 4.1.1.- | smb20136 | -
rxn03394_c0: rxn03394 | H+ + NADPH + O2 + 2-Octaprenylphenol → H2O + NADP + 2-Octaprenyl-6-hydroxyphenol | cytosol | 1.14.13.- | smc01156 | -
rxn03395_c0: 2-octaprenyl-6-hydroxyphenol methylase | S-Adenosyl-L-methionine + 2-Octaprenyl-6-hydroxyphenol → H+ + S-Adenosyl-homocysteine + 2-Octaprenyl-6-methoxyphenol | cytosol | 2.1.1.222 | smc02440 | -

Genes: smc00385, smc01155, smb20136, smc01156, smc00988, smc02440